One subsystem of SRR9206512.asm1 (Gibbons-Lab/2021_microbiome_course_data), a genome-scale metabolic model of an organism or community that the file does not name: 24 reactions and 38 genes.
The model file names no subsystems; reactions are grouped by the subsystem or pathway that their identifiers have in BiGG, VMH, KEGG or MetaCyc, so a group may be only a fragment of its pathway.

1. ATP synthase (four protons for one ATP) (periplasm), EC 3.6.3.14
   ADP [cytosol] + 4 H+ [periplasm] + Phosphate [cytosol] <=> ATP [cytosol] + H2O [cytosol] + 3 H+ [cytosol]
   Genes: (k141_40_131 and k141_40_138) or (k141_40_138 and k141_40_139) or (k141_40_131 and k141_40_134 and k141_40_138) or (k141_40_131 and k141_40_134 and k141_40_136 and k141_40_138)

2. Calcium transport via ABC system, EC 3.6.3.8
   ATP [cytosol] + Calcium [extracellular space] + H2O [cytosol] => ADP [cytosol] + Calcium [cytosol] + H+ [cytosol] + Phosphate [cytosol]
   Genes: k141_99_40

3. Cytochrome oxidase bd (ubiquinol-8: 2 protons)
   2 H+ [cytosol] + 0.5 O2 [cytosol] + Ubiquinol-8 [cytosol] => H2O [cytosol] + 2 H+ [extracellular space] + Ubiquinone-8 [cytosol]
   Genes: k141_113_72

4. Cytochrome oxidase bd (ubiquinol-8: 2 protons) (periplasm)
   2 H+ [cytosol] + 0.5 O2 [cytosol] + Ubiquinol-8 [cytosol] => H2O [cytosol] + 2 H+ [periplasm] + Ubiquinone-8 [cytosol]
   Genes: k141_113_72

5. Hydrogenase (ubiquinone-8: 2 protons) (periplasm)
   Hydrogen [cytosol] + 2 H+ [cytosol] + Ubiquinone-8 [cytosol] => 2 H+ [periplasm] + Ubiquinol-8 [cytosol]
   Genes: k141_66_21

6. L-Lactate dehydrogenase (ubiquinone), EC 1.1.2.3
   L-Lactate + Ubiquinone-8 => Pyruvate + Ubiquinol-8  (cytosol)
   Genes: k141_91_55

7. Pyruvate oxidase
   H2O + Pyruvate + Ubiquinone-8 => Acetate + CO2 + Ubiquinol-8  (cytosol)
   Genes: k141_92_7

8. NADH dehydrogenase (ubiquinone-8 & 3 protons) (periplasm), EC 1.6.5.3
   4 H+ [cytosol] + NADH [cytosol] + Ubiquinone-8 [cytosol] => 3 H+ [periplasm] + NAD+ [cytosol] + Ubiquinol-8 [cytosol]
   Genes: (k141_66_15 and k141_66_17 and k141_66_19 and k141_66_20 and k141_66_21 and k141_66_22 and k141_71_77) or (k141_66_13 and k141_66_15 and k141_66_17 and k141_66_19 and k141_66_20 and k141_66_21 and k141_66_22 and k141_71_77) or (k141_66_13 and k141_66_15 and k141_66_16 and k141_66_17 and k141_66_20 and k141_66_21 and k141_66_22 and k141_71_75 and k141_71_77)

9. NADH dehydrogenase (demethylmenaquinone-8 & 3 protons) (periplasm), EC 1.6.5.3
   2-Demethylmenaquinone 8 [cytosol] + 4 H+ [cytosol] + NADH [cytosol] => 2-Demethylmenaquinol 8 [cytosol] + 3 H+ [periplasm] + NAD+ [cytosol]
   Genes: (k141_66_15 and k141_66_17 and k141_66_19 and k141_66_20 and k141_66_21 and k141_66_22 and k141_71_77) or (k141_66_13 and k141_66_15 and k141_66_17 and k141_66_19 and k141_66_20 and k141_66_21 and k141_66_22 and k141_71_77)

10. NADH dehydrogenase (ubiquinone-8 )
   H+ + NADH + Ubiquinone-8 => NAD+ + Ubiquinol-8  (cytosol)
   Genes: k141_217_61 or k141_66_13 or (k141_66_14 and k141_66_15 and k141_66_17 and k141_66_19 and k141_66_20 and k141_66_21 and k141_71_75 and k141_71_77)

11. NADH dehydrogenase (demethylmenaquinone-8 & 0 protons)
   2-Demethylmenaquinone 8 + H+ + NADH => 2-Demethylmenaquinol 8 + NAD+  (cytosol)
   Genes: k141_217_61 or (k141_66_15 and k141_66_17 and k141_66_19 and k141_66_20 and k141_66_21 and k141_66_22 and k141_71_77) or (k141_66_14 and k141_66_15 and k141_66_17 and k141_66_19 and k141_66_20 and k141_66_21 and k141_71_75 and k141_71_77)

12. NAD transhydrogenase, EC 1.6.1.1, 1.6.1.2, 1.6.1.3
   NAD+ + NADPH => NADH + NADP+  (cytosol)
   Genes: k141_217_66 or k141_91_43 or k141_92_283

13. Nitrite Reductase (NADH), EC 1.7.1.15, 1.7.1.4
   5 H+ + 3 NADH + Nitrite => 2 H2O + 3 NAD+ + Ammonium  (cytosol)
   Genes: k141_180_27

14. Polyphosphate kinase
   ATP + Phosphate => ADP + Diphosphate  (cytosol)
   Genes: k141_116_25 or k141_138_114 or k141_43_24

15. Polyphosphate kinase
   ATP + Diphosphate => ADP + Inorganic triphosphate  (cytosol)
   Genes: k141_116_25 or k141_138_114 or k141_43_24

16. Succinate dehyrdogenase
   FADH2 + Ubiquinone-8 => FAD + Ubiquinol-8  (cytosol)
   Genes: k141_92_19

17. Succinate dehydrogenase (irreversible)
   Ubiquinone-8 + Succinate => Fumarate + Ubiquinol-8  (cytosol)
   Genes: k141_177_73 or (k141_143_67 and k141_177_73)

18. NAD(P) transhydrogenase (periplasm), EC 1.6.1.1
   2 H+ [periplasm] + NADH [cytosol] + NADP+ [cytosol] => 2 H+ [cytosol] + NAD+ [cytosol] + NADPH [cytosol]
   Genes: k141_92_283

19. Thioredoxin reductase (NADPH), EC 1.6.4.5, 1.8.1.9
   H+ + NADPH + Oxidized thioredoxin => NADP+ + Reduced thioredoxin  (cytosol)
   Genes: k141_116_14 or k141_170_58 or k141_191_20 or k141_194_175 or k141_31_72 or k141_43_123 or (k141_170_58 and k141_191_20) or (k141_170_58 and k141_31_72)

20. Cytochrome oxidase bd (menaquinol-8: 2 protons) (periplasm)
   2 H+ [cytosol] + Menaquinol 8 [cytosol] + 0.5 O2 [cytosol] => H2O [cytosol] + 2 H+ [periplasm] + Menaquinone 8 [cytosol]
   Genes: k141_113_72 or (k141_113_72 and k141_133_14)

21. L-Lactate dehydrogenase (menaquinone), EC 1.1.2.3
   L-Lactate + Menaquinone 8 => Menaquinol 8 + Pyruvate  (cytosol)
   Genes: k141_91_55

22. Quinol monooxygenase (menaquinol 8)
   Menaquinol 8 + 2 O2 => 2 H+ + Menaquinone 8 + 2 Superoxide anion  (cytosol)

23. NADH dehydrogenase (menaquinone-8 & 0 protons)
   H+ + Menaquinone 8 + NADH => Menaquinol 8 + NAD+  (cytosol)
   Genes: k141_217_61 or (k141_66_15 and k141_66_17 and k141_66_19 and k141_66_20 and k141_66_21 and k141_66_22 and k141_71_77) or (k141_66_14 and k141_66_15 and k141_66_17 and k141_66_19 and k141_66_20 and k141_66_21 and k141_71_75 and k141_71_77)

24. NADH dehydrogenase (menaquinone-8 & 3 protons) (periplasm), EC 1.6.5.3
   4 H+ [cytosol] + Menaquinone 8 [cytosol] + NADH [cytosol] => 3 H+ [periplasm] + Menaquinol 8 [cytosol] + NAD+ [cytosol]
   Genes: (k141_66_15 and k141_66_17 and k141_66_19 and k141_66_20 and k141_66_21 and k141_66_22 and k141_71_77) or (k141_66_13 and k141_66_15 and k141_66_17 and k141_66_19 and k141_66_20 and k141_66_21 and k141_66_22 and k141_71_77)

Genes: k141_40_131, k141_40_138, k141_40_139, k141_40_134, k141_40_136, k141_99_40, k141_113_72, k141_133_14, k141_66_21, k141_91_55, k141_217_61, k141_66_15, k141_66_17, k141_66_19, k141_66_20, k141_66_22, k141_71_77, k141_66_14, k141_71_75, k141_66_13, k141_66_16, k141_217_66, k141_91_43, k141_92_283, k141_180_27, k141_92_7, k141_116_25, k141_138_114, k141_43_24, k141_92_19, k141_177_73, k141_143_67, k141_116_14, k141_170_58, k141_191_20, k141_194_175, k141_31_72, k141_43_123

Subsystem: Oxidative Phosphorylation